Porphyrin and chlorophyll metabolism in Eggerthella sp. CAG:368 (metagenomic species pangenome msp_1125)
Subsystem of Gut microbiome atlas model msp_1125, a genome-scale metabolic model of Eggerthella sp. CAG:368 (metagenomic species pangenome msp_1125). It holds 10 reactions.
The model file names no subsystems; reactions are grouped by the subsystem or pathway that their identifiers have in BiGG, VMH, KEGG or MetaCyc, so a group may be only a fragment of its pathway.

1. 5-Aminolevulinate hydro-lyase(adding 5-aminolevulinate and, EC 4.2.1.24
   2 5-Aminolevulinate -> 2 H2O + H+ + Porphobilinogen  (cytosol)

2. Porphobilinogen ammonia-lyase (polymerizing), EC 2.5.1.61, 4.3.1.8
   H2O + 4 Porphobilinogen -> 4 NH3 + Hydroxymethylbilane  (cytosol)

3. Hydroxymethylbilane hydro-lyase(cyclizing), EC 4.2.1.75
   Hydroxymethylbilane <-> H2O + UroporphyrinogenIII  (cytosol)

4. Protoporphyrin ferro-lyase, EC 4.99.1.1
   Protoporphyrin + Fe2+ -> Heme + 2 H+  (cytosol)

5. (S)-4-Amino-5-oxopentanoate 4,5-aminomutase, EC 5.4.3.8
   5-Aminolevulinate <-> L-Glutamate1-semialdehyde  (cytosol)

6. L-glutamate-semialdehyde: NADP+, EC 1.2.1.70
   NADPH + H+ + L-Glutamyl-tRNA-Glu <-> NADP + L-Glutamate1-semialdehyde + tRNA-Glu  (cytosol)

7. L-Glutamate:tRNA(Glu) ligase (AMP-forming), EC 6.1.1.17, 6.1.1.24
   ATP + L-Glutamate + H+ + tRNA-Glu -> PPi + AMP + L-Glutamyl-tRNA-Glu  (cytosol)

8. Coproporphyrinogen:oxygen oxidoreductase(decarboxylating), EC 1.3.3.3
   O2 + 2 H+ + CoproporphyrinogenIII -> 2 H2O + 2 CO2 + ProtoporphyrinogenIX  (cytosol)

9. coproporphyrinogen-III:S-adenosyl-L-methionine, EC 1.3.99.22
   2 S-Adenosyl-L-methionine + CoproporphyrinogenIII <-> 2 CO2 + 2 L-Methionine + ProtoporphyrinogenIX + 2 5'-Deoxyadenosine  (cytosol)

10. L-threonine-O-3-phosphate carboxy-lyase, EC 4.1.1.81
   H+ + L-Threonine phosphate -> CO2 + (R)-1-Aminopropan-2-yl phosphate  (cytosol)